EMBL GEMs Timonella senegalensis JC301: Reactions with no subsystem
Organism: Timonella senegalensis JC301
16 reactions and 8 genes.

1. Arsenate reductase (thioredoxin), EC 1.20.4.4
   Arsenate + Reduced thioredoxin => Arsenite + H2O + Oxidized thioredoxin  (cytosol)
   Genes: WP_019147244.1

2. Cystathionine b synthase
   L-Homocysteine + L-Serine => H2O + L Cystathionine  (cytosol)

3. Cystathionine g lyase
   H2O + L Cystathionine => 2-Oxobutanoate + L-Cysteine + Ammonium  (cytosol)
   Genes: WP_019147605.1

4. SCYSSL
   2 Reduced glutathione + S-Sulfo-L-cysteine <=> L-Cysteine + Oxidized glutathione + H+ + Sulfite  (cytosol)

5. Biomass reaction
   0.000215957 10-Formyltetrahydrofolate + 0.497466 L-Alanine + 0.000215957 S-Adenosyl-L-methionine + 0.286451 L-Arginine + 0.233442 L-Asparagine + 0.233442 L-Aspartate + 52.4155 ATP + 0.00504062 Calcium + 0.00504062 Chloride + 0.000557809 CoA + 9.68419e-05 Co2+ + 0.129292 CTP + 0.000686609 Cu2+ + 0.0886878 L-Cysteine + 0.0253397 DATP + 0.0261638 DCTP + 0.0261638 DGTP + 0.0253397 DTTP + 0.000215957 FAD + 0.00650293 Fe2+ + 0.00756142 Fe3+ + 0.254849 L-Glutamine + 0.254849 L-Glutamate + 0.59329 Glycine + 0.208303 GTP + 47.0666 H2O + 0.0917461 L-Histidine + 0.281354 L-Isoleucine + 0.189029 Potassium + 0.436303 L-Leucine + 0.332324 L-Lysine + 0.148832 L-Methionine + 0.00840103 Magnesium + 0.000215957 5,10-Methylenetetrahydrofolate + 0.000669178 Mn2+ + 9.68419e-05 Menaquinol 8 + 0.00177318 NAD+ + 0.000432883 NADP+ + 0.179414 L-Phenylalanine + 0.214074 L-Proline + 0.000215957 Pyridoxal 5'-phosphate + 0.000215957 Riboflavin + 0.208977 L-Serine + 0.004201 Sulfate + 0.000215957 5,6,7,8-Tetrahydrofolate + 0.000215957 Thiamine diphosphate + 0.245675 L-Threonine + 0.0550478 L-Tryptophan + 0.133541 L-Tyrosine + 0.0968419 Undecaprenyl-diphospho-N-acetylmuramoyl-(N-acetylglucosamine)-L-ala-D-glu-meso-2,6-diaminopimeloyl-D-ala-D-ala + 0.139553 UTP + 0.409798 L-Valine + 0.000330231 Zinc => 52.2462 ADP + 52.2462 H+ + 52.242 Phosphate + 0.749462 Diphosphate  (cytosol)

6. 3 hydroxyacyl CoA dehydratase  3 hydroxydodecanoyl CoA
   (S)-3-Hydroxydodecanoyl-CoA <=> H2O + Trans Dodec 2 enoyl CoA  (cytosol)

7. Acetohydroxy acid isomeroreductase, EC 1.1.1.86
   (S)-2-Acetolactate + H+ + NADPH => (R)-2,3-Dihydroxy-3-methylbutanoate + NADP+  (cytosol)
   Genes: WP_019147566.1

8. 3-ketoacyl-CoA thiolase, EC 2.3.1.9
   3-Oxohexanoyl-CoA + CoA => Acetyl-CoA + Butanoyl-CoA  (cytosol)
   Genes: WP_019147897.1 or WP_019149256.1

9. 3-ketoacyl-CoA thiolase, EC 2.3.1.9
   3-Oxooctanoyl-CoA + CoA => Acetyl-CoA + Hexanoyl-CoA (n-C6:0CoA)  (cytosol)
   Genes: WP_019147897.1 or WP_019149256.1

10. 3-ketoacyl-CoA thiolase, EC 2.3.1.9
   3-Oxodecanoyl-CoA + CoA => Acetyl-CoA + Octanoyl-CoA (n-C8:0CoA)  (cytosol)
   Genes: WP_019147897.1 or WP_019149256.1

11. 3-ketoacyl-CoA thiolase, EC 2.3.1.9
   3-Oxododecanoyl-CoA + CoA => Acetyl-CoA + Decanoyl-CoA (n-C10:0CoA)  (cytosol)
   Genes: WP_019147897.1 or WP_019149256.1

12. 3-ketoacyl-CoA thiolase, EC 2.3.1.9
   3-Oxotetradecanoyl-CoA + CoA => Acetyl-CoA + Dodecanoyl-CoA (n-C12:0CoA)  (cytosol)
   Genes: WP_019147897.1 or WP_019149256.1

13. 3-ketoacyl-CoA thiolase, EC 2.3.1.9
   3-Oxohexadecanoyl-CoA + CoA => Acetyl-CoA + Tetradecanoyl-CoA (n-C14:0CoA)  (cytosol)
   Genes: WP_019147897.1 or WP_019149256.1

14. Nicotinate phosphoribosyltransferase
   Nicotinate D-ribonucleotide + Diphosphate <=> H+ + Nicotinate + 5-Phospho-alpha-D-ribose 1-diphosphate  (cytosol)
   Genes: WP_019148426.1

15. Phosphoglycerate mutase, EC 5.4.2.12
   3-Phospho-D-glycerate <=> D-Glycerate 2-phosphate  (cytosol)
   Genes: WP_019147648.1

16. PPGKr, EC 3.1.3.9
   D-Glucose 6-phosphate + H2O => D-Glucose + Phosphate  (cytosol)
   Genes: WP_019147807.1

Genes: WP_019147244.1, WP_019147605.1, WP_019147566.1, WP_019147897.1, WP_019149256.1, WP_019148426.1, WP_019147648.1, WP_019147807.1